SRR9221926.asm1 (Gibbons-Lab/2021_microbiome_course_data): Glutamate metabolism
Organism: an organism or community that the file does not name
8 reactions and 11 genes.
The model file names no subsystems; reactions are grouped by the subsystem or pathway that their identifiers have in BiGG, VMH, KEGG or MetaCyc, so a group may be only a fragment of its pathway.

1. Glutaminase (GLUNpp), EC 1.4.1.13, 1.4.7.1, 3.5.1.2, 3.5.1.38, 4.3.3.6, 6.3.4.2, 6.3.5.2, 6.3.5.4, 6.3.5.5
   L-Glutamine + H2O => L-Glutamate + Ammonium  (periplasm)
   Genes: k141_782_213
   Rhea 15889, 15890; KEGG R00256; MetaNetX MNXR100030

2. UDP N acetylglucosamine diphosphorylase (UDPACGLP), EC 2.7.7.23
   N-Acetyl-D-glucosamine 1-phosphate + H+ + UTP <=> Diphosphate + UDP-N-acetyl-D-galactosamine  (cytosol)
   Genes: k141_623_7
   MetaNetX MNXR105047

3. Glutamine synthetase (GLNS), EC 6.3.1.2
   ATP + L-Glutamate + Ammonium => ADP + L-Glutamine + H+ + Phosphate  (cytosol)
   Genes: k141_623_279
   Rhea 16169, 16170; KEGG R00253; MetaNetX MNXR100024

4. Glutaminase (GLUN), EC 1.4.1.13, 1.4.7.1, 3.5.1.2, 3.5.1.38, 4.3.3.6, 6.3.4.2, 6.3.5.2, 6.3.5.4, 6.3.5.5
   L-Glutamine + H2O => L-Glutamate + Ammonium  (cytosol)
   Genes: k141_2395_83 or k141_625_34 or k141_625_35 or k141_782_123 or k141_782_213 or k141_782_99
   Rhea 15889, 15890; KEGG R00256; MetaNetX MNXR100030

5. Glutamate dehydrogenase  NAD (GLUDxi), EC 1.4.1.2, 1.4.1.3, 1.4.1.4
   L-Glutamate + H2O + NAD+ <=> 2-Oxoglutarate + H+ + NADH + Ammonium  (cytosol)
   Genes: k141_2350_155
   Rhea 15133, 15134; KEGG R00243; MetaNetX MNXR100085

6. Glutamate dehydrogenase (NADP) (GLUDy), EC 1.4.1.13, 1.4.1.3, 1.4.1.4
   L-Glutamate + H2O + NADP+ <=> 2-Oxoglutarate + H+ + NADPH + Ammonium  (cytosol)
   Genes: k141_2350_155 or (k141_2350_38 and k141_2395_83)
   Rhea 11612, 11613; KEGG R00248; MetaNetX MNXR100086

7. Glutamate synthase  NADH2 (GLUSx), EC 1.4.1.14
   2-Oxoglutarate + L-Glutamine + H+ + NADH => 2 L-Glutamate + NAD+  (cytosol)
   Genes: k141_2350_38 or k141_2395_83 or k141_526_1 or (k141_2350_38 and k141_2395_83)
   Rhea 13753, 13754; KEGG R00093; MetaNetX MNXR100289

8. Glutamate synthase (NADPH) (GLUSy), EC 1.4.1.13
   2-Oxoglutarate + L-Glutamine + H+ + NADPH => 2 L-Glutamate + NADP+  (cytosol)
   Genes: k141_2350_38 or k141_2395_83 or (k141_2350_38 and k141_2395_83)
   Rhea 15501, 15502; KEGG R00114; MetaNetX MNXR100291

Genes: k141_623_279, k141_2350_155, k141_2350_38, k141_2395_83, k141_625_34, k141_625_35, k141_782_123, k141_782_213, k141_782_99, k141_526_1, k141_623_7